ecModel_batch (SysBioChalmers/EnzymeConstrained_humanModels): Tryptophan metabolism
Organism: Homo sapiens
12 reactions and 11 genes.

1. (No1)
   crotonyl-CoA [mitochondria] + H2O [mitochondria] + 4.9017e-08 prot_P30084 [extracellular] + 4.9017e-08 prot_P40939 [extracellular] + 4.9017e-08 prot_Q08426 [extracellular] => (S)-3-hydroxybutyryl-CoA [mitochondria]
   Genes: HADHA and EHHADH and ECHS1

2. (No1)
   (S)-3-hydroxybutyryl-CoA [mitochondria] + NAD+ [mitochondria] + 1.5288e-07 prot_P40939 [extracellular] + 1.5288e-07 prot_Q16836 [extracellular] + 1.5288e-07 prot_Q99714 [extracellular] => acetoacetyl-CoA [mitochondria] + H+ [mitochondria] + NADH [mitochondria]
   Genes: HSD17B10 and HADHA and HADH

3. (No1)
   acetoacetyl-CoA [mitochondria] + CoA [mitochondria] + 9.4162e-06 prot_P24752 [extracellular] => 2 acetyl-CoA [mitochondria]
   Genes: ACAT1

4. (reversible) (No1)
   2 acetyl-CoA [mitochondria] + 3.0864e-07 prot_P24752 [extracellular] => acetoacetyl-CoA [mitochondria] + CoA [mitochondria]
   Genes: ACAT1

5. (No1)
   H2O [mitochondria] + indole-3-acetaldehyde [mitochondria] + NAD+ [mitochondria] + 2.4582e-05 prot_P30837 [extracellular] => 2 H+ [mitochondria] + indoleacetate [mitochondria] + NADH [mitochondria]
   Genes: ALDH1B1

6. (arm)
   AKG + kynurenine => pmet_HMR_8564  (cytosol)
   Genes: AADAT or KYAT3 or KYAT1

7. (No1)
   6.3131e-07 prot_Q8N5Z0 [extracellular] + pmet_HMR_8564 [cytosol] => 4-(2-aminophenyl)-2,4-dioxobutanoate [cytosol] + glutamate [cytosol]
   Genes: AADAT

8. (No2)
   6.3131e-07 prot_Q6YP21 [extracellular] + pmet_HMR_8564 [cytosol] => 4-(2-aminophenyl)-2,4-dioxobutanoate [cytosol] + glutamate [cytosol]
   Genes: KYAT3

9. (No3)
   6.3131e-07 prot_Q16773 [extracellular] + pmet_HMR_8564 [cytosol] => 4-(2-aminophenyl)-2,4-dioxobutanoate [cytosol] + glutamate [cytosol]
   Genes: KYAT1

10. RE2426, EC 3.4.21.59
   H2O + melatonin => 6-hydroxymelatonin + 2 H+  (cytosol)

11. RE2426C (reversible), EC 3.4.21.59
   6-hydroxymelatonin + 2 H+ => H2O + melatonin  (cytosol)

12. (No1)
   H+ [cytosol] + melatonin [cytosol] + NADPH [cytosol] + O2 [cytosol] + 2.1786e-05 prot_Q16678 [extracellular] => 6-hydroxymelatonin [cytosol] + H2O [cytosol] + NADP+ [cytosol]
   Genes: CYP1B1